Tyrosine, Tryptophan, and Phenylalanine Metabolism in Blautia obeum ATCC 29174
Subsystem of Blautia obeum ATCC 29174 (cgj-tang/MAMBO_MCMC_run), a genome-scale metabolic model of Blautia obeum ATCC 29174. It holds 16 reactions and 27 genes.
The model file names no subsystems; reactions are grouped by the subsystem or pathway that their identifiers have in BiGG, VMH, KEGG or MetaCyc, so a group may be only a fragment of its pathway.

1. 3-deoxy-D-arabino-heptulosonate 7-phosphate synthetase, EC 4.1.2.15
   D-Erythrose 4-phosphate + H2O + Phosphoenolpyruvate => 2-Dehydro-3-deoxy-D-arabino-heptonate 7-phosphate + phosphate  (cytosol)
   Genes: (g.1354.peg.1781 [g215] or g.1354.peg.1518 [g216]) and Unknown [g14] and Unknown [g14]

2. 3-dehydroquinate synthase, EC 4.2.3.4
   2-Dehydro-3-deoxy-D-arabino-heptonate 7-phosphate => 3-Dehydroquinate + phosphate  (cytosol)
   Genes: g.1354.peg.172 [g233]

3. 3-dehydroquinate dehydratase, irreversible, EC 4.2.1.10
   3-Dehydroquinate => 3-Dehydroshikimate + H2O  (cytosol)
   Genes: g.1354.peg.2851 [g234]

4. shikimate dehydrogenase, EC 1.1.1.25
   3-Dehydroshikimate + H+ + NADPH <=> NADP+ + Shikimate  (cytosol)
   Genes: g.1354.peg.2152 [g542] or g.1354.peg.2470 [g543]

5. shikimate kinase, EC 2.7.1.71
   ATP + Shikimate => ADP + H+ + Shikimate 5-phosphate  (cytosol)
   Genes: g.1354.peg.420 [g544] or g.1354.peg.2159 [g545] or g.1354.peg.2192 [g546]

6. 3-phosphoshikimate 1-carboxyvinyltransferase, EC 2.5.1.19
   Phosphoenolpyruvate + Shikimate 5-phosphate <=> 5-O-(1-Carboxyvinyl)-3-phosphoshikimate + phosphate  (cytosol)
   Genes: Unknown [g14]

7. chorismate synthase, EC 4.2.3.5
   5-O-(1-Carboxyvinyl)-3-phosphoshikimate => chorismate + phosphate  (cytosol)
   Genes: g.1354.peg.1768 [g179]

8. anthranilate synthase, EC 4.1.3.27
   chorismate + L-glutamine => anthranilate + L-glutamate(1-) + H+ + pyruvate  (cytosol)
   Genes: g.1354.peg.755 [g113] and (g.1354.peg.714 [g59] or g.1354.peg.2064 [g58])

9. anthranilate phosphoribosyltransferase, EC 2.4.2.18
   anthranilate + 5-Phospho-alpha-D-ribose 1-diphosphate => Diphosphate + N-(5-Phospho-D-ribosyl)anthranilate  (cytosol)
   Genes: g.1354.peg.955 [g112]

10. phenylalanine transaminase, EC 2.6.1.58
   2-Oxoglutarate + L-phenylalanine <=> L-glutamate(1-) + keto-phenylpyruvate  (cytosol)
   Genes: g.1354.peg.2684 [g143] or (g.1354.peg.2674 [g376] and Unknown [g14])

11. tyrosine transaminase, EC 2.6.1.5
   2-Oxoglutarate + L-tyrosine <=> 3-(4-hydroxyphenyl)pyruvate + L-glutamate(1-)  (cytosol)
   Genes: g.1354.peg.930 [g142] or g.1354.peg.2684 [g143] or g.1354.peg.2051 [g145] or g.1354.peg.1617 [g144] or g.1354.peg.2684 [g143] or (Unknown [g14] and g.1354.peg.2674 [g376])

12. indole-3-glycerol-phosphate synthase, EC 4.1.1.48
   1-(2-Carboxyphenylamino)-1-deoxy-D-ribulose 5-phosphate + H+ => C-(3-Indolyl)-glycerol 3-phosphate + CO2 + H2O  (cytosol)
   Genes: g.1354.peg.810 [g389]

13. tryptophan synthase (indoleglycerol phosphate), EC 4.2.1.20
   C-(3-Indolyl)-glycerol 3-phosphate + L-serine => Glyceraldehyde 3-phosphate + H2O + L-tryptophan  (cytosol)
   Genes: (g.1354.peg.387 [g590] and g.1354.peg.108 [g591]) or g.1354.peg.1616 [g492]

14. prephenate dehydrogenase, EC 1.3.1.12
   NAD+ + Prephenate => 3-(4-hydroxyphenyl)pyruvate + CO2 + NADH  (cytosol)
   Genes: g.1354.peg.292 [g494]

15. PrephenateNADP+ oxidoreductase(decarboxylating), EC 1.3.1.13
   NADP+ + Prephenate => 3-(4-hydroxyphenyl)pyruvate + CO2 + NADPH  (cytosol)
   Genes: g.1354.peg.292 [g494]

16. prephenate dehydratase, EC 4.2.1.51
   H+ + Prephenate => CO2 + H2O + keto-phenylpyruvate  (cytosol)
   Genes: g.1354.peg.901 [g495] or g.1354.peg.815 [g496]